Ubiquinone and other terpenoid-quinone biosynthesis in Escherichia coli O157 str NCCP15738
Subsystem of AGORA2 Escherichia coli O157 str NCCP15738, a genome-scale metabolic model of Escherichia coli O157 str NCCP15738, version 2.01. It holds 28 reactions and 18 genes.

1. oxidoreductase (2OMMBOX), EC 1.14.13.-
   2-Octaprenyl-3-methyl-6-methoxy-1,4-benzoquinone + Nicotinamide adenine dinucleotide phosphate - reduced + O2 => Water + Nicotinamide adenine dinucleotide phosphate + 2-Octaprenyl-3-methyl-5-hydroxy-6-methoxy-1,4-benzoquinone  (cytosol)
   Genes: 1317131.3.2576_16.peg
   MetaNetX MNXR60025

2. 3-demethylubiquinone-9 3-o-methyltransferase (DMQMT2), EC 2.1.1.64
   S-Adenosyl-L-methionine + 2-Octaprenyl-3-methyl-5-hydroxy-6-methoxy-1,4-benzoquinone <=> S-Adenosyl-L-homocysteine + Ubiquinone-8  (cytosol)
   Genes: 1317131.3.217_11.peg or 1317131.3.217_11.peg
   MetaNetX MNXR85363

3. S-adenosylmethione,2-demthylmenaquinone methyltransferase (menaquinone 7) (AMMQT72)
   S-Adenosyl-L-homocysteine + Menaquinol 7 + Nicotinamide adenine dinucleotide phosphate => 2-Demethylmenaquinone 7 + S-Adenosyl-L-methionine + Nicotinamide adenine dinucleotide phosphate - reduced  (cytosol)
   MetaNetX MNXR93929

4. 1,4-dihydroxy-2-naphthoate polyprenyltransferase (DHNAOT7), EC 2.5.1.74
   2-Demethylmenaquinone 7 + Carbon dioxide + Nicotinamide adenine dinucleotide - reduced + Diphosphate => 1,4-Dihydroxy-2-naphthoate + all-trans-Heptaprenyl diphosphate + Nicotinamide adenine dinucleotide  (cytosol)
   MetaNetX MNXR79883

5. 1,4-dihydroxy-2-naphthoate octaprenyltransferase (DHNAOT)
   1,4-Dihydroxy-2-naphthoate + all-trans-Octaprenyl diphosphate => 2-Demethylmenaquinone 8 + Carbon dioxide + proton + Diphosphate  (cytosol)
   Genes: 1317131.3.2503.peg

6. S-adenosylmethione:2-demthylmenaquinone methyltransferase (menaquinone 8) (AMMQT8r)
   2-Demethylmenaquinone 8 + S-Adenosyl-L-methionine <=> S-Adenosyl-L-homocysteine + proton + Menaquinone 8  (cytosol)
   Genes: 1317131.3.3672.peg
   MetaNetX MNXR68360

7. 1,4-dihydroxy-2-naphthoate octaprenyltransferase (DHNAOT4), EC 2.5.1.74
   1,4-Dihydroxy-2-naphthoate + proton + all-trans-Octaprenyl diphosphate => 2-Demethylmenaquinol 8 + Carbon dioxide + Diphosphate  (cytosol)
   MetaNetX MNXR55224

8. S-adenosylmethione:2-demthylmenaquinole methyltransferase (menaquinone 8) (AMMQLT8), EC 2.1.1.163
   2-Demethylmenaquinol 8 + S-Adenosyl-L-methionine => S-Adenosyl-L-homocysteine + proton + Menaquinol 8  (cytosol)
   MetaNetX MNXR710

9. 3-Dimethylubiquinonol 3-methyltransferase (DMQMT), EC 2.1.1.64
   2-Octaprenyl-3-methyl-5-hydroxy-6-methoxy-1,4-benzoquinol + S-Adenosyl-L-methionine => S-Adenosyl-L-homocysteine + proton + Ubiquinol-8  (cytosol)
   MetaNetX MNXR1632

10. 2-octaprenyl-6-hydroxyphenol methylase (OHPHM), EC 2.1.1.222, 2.1.1.64
   2-Octaprenyl-6-hydroxyphenol + S-Adenosyl-L-methionine => 2-Octaprenyl-6-methoxyphenol + S-Adenosyl-L-homocysteine + proton  (cytosol)
   Genes: 1317131.3.217_11.peg or 1317131.3.217_11.peg
   MetaNetX MNXR3953

11. 2-octaprenyl-6-methoxyphenol hydroxylase (2OMPHH), EC 1.14.13.-
   2-Octaprenyl-6-methoxyphenol + O2 => 2-Octaprenyl-6-methoxy-1,4-benzoquinone + Water  (cytosol)
   Genes: 1317131.3.1038.peg
   MetaNetX MNXR80794

12. 2-octaprenyl-6-methoxyphenol hydroxylase (anaerobic) (OMPHHX3), EC 1.14.13.-
   2-Octaprenyl-6-methoxyphenol + 2 ATP + 3 Water + Nicotinamide adenine dinucleotide => 2-Octaprenyl-6-methoxy-1,4-benzoquinol + 2 ADP + 3 proton + Nicotinamide adenine dinucleotide - reduced + 2 hydrogenphosphate  (cytosol)

13. 2-Octaprenyl-6-methoxy-benzoquinol methylase (OMBZLM), EC 2.1.1.201
   2-Octaprenyl-6-methoxy-1,4-benzoquinol + S-Adenosyl-L-methionine => 2-Octaprenyl-3-methyl-6-methoxy- 1,4-benzoquinol + S-Adenosyl-L-homocysteine + proton  (cytosol)
   MetaNetX MNXR69584

14. 2-Octaprenyl-3-methyl-6-methoxy-1,4-benzoquinol hydroxylase (anaerobic) (OMMBLHX3), EC 1.14.13.-
   2-Octaprenyl-3-methyl-6-methoxy- 1,4-benzoquinol + 2 ATP + 3 Water + Nicotinamide adenine dinucleotide => 2-Octaprenyl-3-methyl-5-hydroxy-6-methoxy-1,4-benzoquinol + 2 ADP + 3 proton + Nicotinamide adenine dinucleotide - reduced + 2 hydrogenphosphate  (cytosol)
   MetaNetX MNXR69587

15. Chorismate pyruvate lyase (CHRPL), EC 4.1.3.40
   chorismate => 4-hydroxybenzoate + Pyruvate  (cytosol)
   Genes: 1317131.3.3153_1.peg
   MetaNetX MNXR1161

16. Hydroxybenzoate octaprenyltransferase (HBZOPT), EC 2.5.1.39
   4-hydroxybenzoate + all-trans-Octaprenyl diphosphate => 3-Octaprenyl-4-hydroxybenzoate + Diphosphate  (cytosol)
   Genes: 1317131.3.3154_4.peg
   MetaNetX MNXR55621

17. Octaprenyl-hydroxybenzoate decarboxylase (OPHBDC), EC 4.1.1.-
   3-Octaprenyl-4-hydroxybenzoate + proton => 2-Octaprenylphenol + Carbon dioxide  (cytosol)
   Genes: 1317131.3.3680_6.peg
   MetaNetX MNXR3978

18. R04987 (NOPHMO), EC 1.14.13.-
   2-Octaprenylphenol + proton + Nicotinamide adenine dinucleotide phosphate - reduced + O2 => 2-Octaprenyl-6-hydroxyphenol + Water + Nicotinamide adenine dinucleotide phosphate  (cytosol)
   Genes: 1317131.3.1037.peg
   MetaNetX MNXR15867

19. 2-Octaprenylphenol hydroxylase (anaerobic) (OPHHX3)
   2-Octaprenylphenol + 2 ATP + 3 Water + Nicotinamide adenine dinucleotide => 2-Octaprenyl-6-hydroxyphenol + 2 ADP + 3 proton + Nicotinamide adenine dinucleotide - reduced + 2 hydrogenphosphate  (cytosol)
   MetaNetX MNXR3981

20. 2 succinyl 6 hydroxy 2 4 cyclohexadiene 1 carboxylate synthase (2S6HCC), EC 4.2.99.20, 2.2.1.9
   2-Oxoglutarate + proton + Isochorismate <=> 2-Succinyl-6-hydroxy-2,4-cyclohexadiene-1-carboxylate + Carbon dioxide + Pyruvate  (cytosol)
   MetaNetX MNXR27537

21. O-succinylbenzoate-CoA synthase (SUCBZS), EC 4.2.1.-
   2-Succinyl-6-hydroxy-2,4-cyclohexadiene-1-carboxylate => Water + o-Succinylbenzoate  (cytosol)
   Genes: 1317131.3.250.peg
   MetaNetX MNXR4945

22. o-succinylbenzoate-CoA ligase (SUCBZL), EC 6.2.1.26
   ATP + Coenzyme A + o-Succinylbenzoate => AMP + Diphosphate + O-Succinylbenzoyl-CoA  (cytosol)
   Genes: 1317131.3.249.peg
   MetaNetX MNXR4944

23. 1,4-dihydroxy-2-naphthoyl-CoA synthase (DHNAS)
   proton + O-Succinylbenzoyl-CoA => 1,4-Dihydroxy-2-naphthoyl-CoA + Water  (cytosol)
   Genes: D834_RS0101290

24. 1,4-dihydroxy-2-naphthoyl-CoA hydrolase (NCOAH)
   1,4-Dihydroxy-2-naphthoyl-CoA + Water => Coenzyme A + 1,4-Dihydroxy-2-naphthoate + proton  (cytosol)
   Genes: 1317131.3.2281.peg

25. naphthoate synthase (NPHS), EC 4.1.3.36
   O-Succinylbenzoyl-CoA => Coenzyme A + 1,4-Dihydroxy-2-naphthoate  (cytosol)
   Genes: 1317131.3.251.peg
   MetaNetX MNXR3857

26. isochorismate synthase (ICHORS), EC 5.4.99.6
   chorismate <=> Isochorismate  (cytosol)
   Genes: 1317131.3.254.peg or 1317131.3.2647.peg
   MetaNetX MNXR3070

27. 2-succinyl-5-enolpyruvyl-6-hydroxy-3-cyclohexene-1-carboxylic-acid synthase (SEPHCHS), EC 2.2.1.9
   2-Oxoglutarate + proton + Isochorismate => 2-Succinyl-5-enolpyruvyl-6-hydroxy-3-cyclohexene-1-carboxylate + Carbon dioxide  (cytosol)
   Genes: 1317131.3.253.peg
   MetaNetX MNXR57284

28. 2-succinyl-6-hydroxy-2,4-cyclohexadiene-1-carboxylate synthase (SHCHCS3), EC 4.2.99.20
   2-Succinyl-5-enolpyruvyl-6-hydroxy-3-cyclohexene-1-carboxylate => 2-Succinyl-6-hydroxy-2,4-cyclohexadiene-1-carboxylate + Pyruvate  (cytosol)
   Genes: 1317131.3.252.peg
   MetaNetX MNXR57288

Genes: 1317131.3.2576_16.peg, 1317131.3.1038.peg, 1317131.3.3672.peg, 1317131.3.3153_1.peg, 1317131.3.2503.peg, D834_RS0101290, 1317131.3.217_11.peg, 1317131.3.3154_4.peg, 1317131.3.254.peg, 1317131.3.2647.peg, 1317131.3.2281.peg, 1317131.3.1037.peg, 1317131.3.251.peg, 1317131.3.3680_6.peg, 1317131.3.253.peg, 1317131.3.252.peg, 1317131.3.249.peg, 1317131.3.250.peg